# Cardiolipin Biosynthesis CL(16:1(9Z)/18:2(9Z,12Z)/18:2(9Z,12Z)/20:4(5Z,8Z,11Z,14Z)) (SMP0077951, PW078967)

Organism: Bos taurus
Category: Metabolic

## Summary
Cardiolipin (CL) is an important component of the inner mitochondrial membrane where it constitutes about 20% of the total lipid composition. It is essential for the optimal function of numerous enzymes that are involved in mitochondrial energy metabolism. (Wikipedia) Cardiolipin biosynthesis occurs mainly in the mitochondria, but there also exists an alternative synthesis route for CDP-diacylglycerol that takes place in the endoplasmic reticulum. This second route may supplement this pathway. All membrane-localized enzymes are coloured dark green in the image. First, dihydroxyacetone phosphate (or glycerone phosphate) from glycolysis is used by the cytosolic enzyme glycerol-3-phosphate dehydrogenase [NAD(+)] to synthesize sn-glycerol 3-phosphate. Second, the mitochondrial outer membrane enzyme glycerol-3-phosphate acyltransferase esterifies an acyl-group to the sn-1 position of sn-glycerol 3-phosphate to form 1-acyl-sn-glycerol 3-phosphate (lysophosphatidic acid or LPA). Third, the enzyme 1-acyl-sn-glycerol-3-phosphate acyltransferase converts LPA into phosphatidic acid (PA or 1,2-diacyl-sn-glycerol 3-phosphate) by esterifying an acyl-group to the sn-2 position of the glycerol backbone. PA is then transferred to the inner mitochondrial membrane to continue cardiolipin synthesis. Fourth, magnesium-dependent phosphatidate cytidylyltransferase catalyzes the conversion of PA into CDP-diacylglycerol. Fifth, CDP-diacylglycerol--glycerol-3-phosphate 3-phosphatidyltransferase synthesizes phosphatidylglycerophosphate (PGP). Sixth, phosphatidylglycerophosphatase and protein-tyrosine phosphatase dephosphorylates PGP to form phosphatidylglycerol (PG). Last, cardiolipin synthase catalyzes the synthesis of cardiolipin by transferring a phosphatidyl group from a second CDP-diacylglycerol to PG. It requires a divalent metal cation cofactor.

## Proteins
Glycerol-3-phosphate dehydrogenase [NAD(+)], cytoplasmic (GPD1, Q5EA88); Phosphatidate cytidylyltransferase 2 (CDS2, A0JNC1); Dihydroxyacetone phosphate acyltransferase (GNPAT, A4IF87); CDP-diacylglycerol--glycerol-3-phosphate 3-phosphatidyltransferase, mitochondrial (PGS1, Q2KJ28); CRLS1 protein (CRLS1, A5PJS7); Protein tyrosine phosphatase, mitochondrial 1 (PTPMT1, Q2NKZ7); 1-acyl-sn-glycerol-3-phosphate acyltransferase delta (AGPAT4, Q5E9R2)

## Metabolites
CDP-DG(16:1(9Z)/18:2(9Z,12Z)); CDP-DG(18:2(9Z,12Z)/20:4(5Z,8Z,11Z,14Z)); CL(16:1(9Z)/18:2(9Z,12Z)/18:2(9Z,12Z)/20:4(5Z,8Z,11Z,14Z)); Coenzyme A; Cytidine monophosphate; Cytidine triphosphate; Dihydroxyacetone phosphate; Glycerol 3-phosphate; Hydrogen Ion; LPA(16:1(9Z)/0:0); Linoleoyl-CoA; NAD; NADH; PA(16:1(9Z)/18:2(9Z,12Z)); PG(16:1(9Z)/18:2(9Z,12Z)); PGP(16:1(9Z)/18:2(9Z,12Z)); Palmitoleyl-CoA; Phosphate; Pyrophosphate; Water

## Reactions
1. NADH + Dihydroxyacetone phosphate + Hydrogen Ion => NAD + Glycerol 3-phosphate; catalysed by Glycerol-3-phosphate dehydrogenase [NAD(+)], cytoplasmic (GPD1)
2. Palmitoleyl-CoA + Glycerol 3-phosphate => Coenzyme A + LPA(16:1(9Z)/0:0); catalysed by Dihydroxyacetone phosphate acyltransferase (GNPAT)
3. Linoleoyl-CoA + LPA(16:1(9Z)/0:0) => Coenzyme A + PA(16:1(9Z)/18:2(9Z,12Z)); catalysed by 1-acyl-sn-glycerol-3-phosphate acyltransferase delta (AGPAT4)
4. Transport: PA(16:1(9Z)/18:2(9Z,12Z)) [Mitochondrial Outer Membrane] => PA(16:1(9Z)/18:2(9Z,12Z)) [Mitochondrial Inner Membrane]
5. PA(16:1(9Z)/18:2(9Z,12Z)) + Cytidine triphosphate => Pyrophosphate + CDP-DG(16:1(9Z)/18:2(9Z,12Z)); catalysed by Phosphatidate cytidylyltransferase 2 (CDS2); EC 2.7.7.41
6. CDP-DG(16:1(9Z)/18:2(9Z,12Z)) + Glycerol 3-phosphate => Cytidine monophosphate + PGP(16:1(9Z)/18:2(9Z,12Z)); catalysed by CDP-diacylglycerol--glycerol-3-phosphate 3-phosphatidyltransferase, mitochondrial (PGS1); EC 2.7.8.5
7. Water + PGP(16:1(9Z)/18:2(9Z,12Z)) => PG(16:1(9Z)/18:2(9Z,12Z)) + Phosphate; catalysed by Protein tyrosine phosphatase, mitochondrial 1 (PTPMT1)
8. CDP-DG(18:2(9Z,12Z)/20:4(5Z,8Z,11Z,14Z)) + PG(16:1(9Z)/18:2(9Z,12Z)) => Cytidine monophosphate + CL(16:1(9Z)/18:2(9Z,12Z)/18:2(9Z,12Z)/20:4(5Z,8Z,11Z,14Z)); catalysed by CRLS1 protein (CRLS1)

## Linked pathways
Glycolysis via Dihydroxyacetone phosphate